A KEGG organism pathway
Organism: Acinetobacter sp. C32I
Derived from the reference map by orthology, which does not show that the pathway is active here.
Only part of this genome's gene assignments is listed here.

## Reactions
- Acetyl-CoA <=> Acetyl phosphate. Acetyl-CoA + Orthophosphate <=> CoA + Acetyl phosphate (R00230, EC 2.3.1.8). Catalysed by phosphate acetyltransferase: pta (NDN13_11805).

Name of this pathway: Taurine and hypotaurine metabolism - Acinetobacter sp. C32I
KEGG pathway accx00430
Class: Metabolism > Metabolism of other amino acids
